Glutathione metabolism in an organism or community that the file does not name
Subsystem of BPE_RA3 (Devlin-Moyer/macaw), a genome-scale metabolic model of an organism or community that the file does not name. It holds 9 reactions and 10 genes.

1. glutathione:NADP+ oxidoreductase, EC 1.8.1.7
   NADPH + H+ + Glutathione disulfide → NADP+ + 2 Glutathione  (system)
   Genes: BP2120

2. glutathione gamma-glutamylaminopeptidase, EC 3.4.19.13
   H2O + Glutathione ⇌ L-Glutamate + Cys-Gly  (system)
   Genes: BP0252 or BP2693 or BP3052 or BP3107

3. L-cysteinylglycine dipeptidase, EC 3.4.11.1, 3.4.11.2, 3.4.11.23, 3.4.13.-
   H2O + Cys-Gly ⇌ Glycine + L-Cysteine  (system)
   Genes: BP2421 or BP0869

4. gamma-L-glutamyl-L-cysteine:glycine ligase (ADP-forming), EC 6.3.2.3
   ATP + Glycine + gamma-L-Glutamyl-L-cysteine ⇌ ADP + Orthophosphate + Glutathione  (system)
   Genes: BP1499

5. glutathione:L-amino-acid 5-glutamyltransferase, EC 2.3.2.2
   Glutathione + L-Amino acid → Cys-Gly + (5-L-Glutamyl)-L-amino acid  (system)
   Genes: BP0252 or BP2693 or BP3052 or BP3107

6. 5-oxo-L-proline amidohydrolase (ATP-hydrolysing), EC 3.5.2.9
   2 H2O + ATP + Pidolic acid → ADP + Orthophosphate + L-Glutamate  (system)
   Genes: BP1895

7. Isocitrate:NADP+ oxidoreductase (decarboxylating), EC 1.1.1.42
   NADP+ + Isocitrate ⇌ NADPH + CO2 + 2-Oxoglutarate + H+  (system)
   Genes: BP2488

8. (5-glutamyl)-peptide:amino-acid 5-glutamyltransferase, EC 2.3.2.2
   H2O + R-S-Glutathione → L-Glutamate + R-S-Cysteinylglycine  (system)
   Genes: BP0252 or BP2693 or BP3052 or BP3107

9. rxn12003, EC 3.4.11.1, 3.4.11.2, 3.4.11.23, 3.4.13.-
   H2O + R-S-Cysteinylglycine → Glycine + S-Substituted L-cysteine  (system)
   Genes: BP2421 or BP0869

Genes: BP2120, BP1895, BP2488, BP0252, BP2693, BP3052, BP3107, BP1499, BP2421, BP0869